ROS detoxification in Escherichia coli TW14301
Subsystem of AGORA2 Escherichia coli TW14301, a genome-scale metabolic model of Escherichia coli TW14301, version 2.01. It holds 3 reactions and 8 genes.

1. Superoxide Dismutase, EC 1.15.1.1
   2 H+ + 2 superoxide → Hydrogen peroxide + O2  (cytosol)
   Genes: ECTW14301_RS02535 or ECTW14301_RS14235 or (ECTW14301_RS14280 or ECTW14301_RS18865)

2. hydrogen peroxide reductase (thioredoxin), EC 1.11.1.7
   Hydrogen peroxide + Reduced thioredoxin → 2 H2O + Oxidized thioredoxin  (cytosol)
   Genes: ECTW14301_RS03160

3. Hydrogen-Peroxide:Hydrogen-Peroxide Oxidoreductase Ec:1.11.1.6
   2 Hydrogen peroxide → 2 H2O + O2  (cytosol)
   Genes: ECTW14301_RS13860 or ECTW14301_RS02335 or ECTW14301_RS24145